Exchange and demand reactions in an organism or community that the file does not name
Subsystem of Oxford Tomato Core Model (cropsinsilico/ODE_FBA_Photosynthesis2021), a genome-scale metabolic model of an organism or community that the file does not name. It holds 1 reaction.

Boundary reactions, biomass, enters the system: Palmitate.